One subsystem of Escherichia_albertii_Metacyc (JunGeng/Microbiota-D3), a genome-scale metabolic model of Escherichia albertii: 7 reactions and 9 genes.

1. fructose-bisphosphate aldolase;fructose-1,6-bisphosphate aldolase;D-fructose-1,6-bisphosphate D-glyceraldehyde-3-phosphate-lyase (glycerone-phosphate-forming);fructose bisphosphate aldolase;D-fructose 1,6-bisphosphate aldolase, EC 4.1.2.13
   beta-D-fructose 1,6-bisphosphate <=> glycerone phosphate + D-glyceraldehyde 3-phosphate  (system)
   Genes: fbaA [WP_000034391.1] or fbaB [WP_000129582.1]

2. triose phosphate isomerase;D-glyceraldehyde-3-phosphate aldose-ketose-isomerase;triosephosphate isomerase;triose-phosphate isomerase, EC 5.3.1.1
   D-glyceraldehyde 3-phosphate <=> glycerone phosphate  (system)
   Genes: WP_001216333.1

3. 2,3-bisphosphoglycerate-independent phosphoglycerate mutase;2,3-bisphosphoglycerate-dependent phosphoglycerate mutase;cofactor-independent phosphoglycerate mutase, EC 5.4.2.12
   2-phospho-D-glycerate <=> 3-phospho-D-glycerate  (system)
   Genes: WP_000116590.1

4. enolase;phosphoglycerate enolase;phosphopyruvate hydratase, EC 4.2.1.11
   2-phospho-D-glycerate <=> phosphoenolpyruvate + H2O  (system)
   Genes: WP_001609277.1

5. phosphoenolpyruvate synthetase;pyruvate, water dikinase, EC 2.7.9.2
   ATP + pyruvate + H2O <=> AMP + phosphoenolpyruvate + 2 H+ + phosphate  (system)
   Genes: ppsA [WP_025238934.1]

6. pyruvate kinase, EC 2.7.1.40
   ADP + phosphoenolpyruvate + H+ => ATP + pyruvate  (system)
   Genes: pyk [WP_000091143.1] or pykF [WP_002462236.1]

7. phosphohexose isomerase;phosphoglucose isomerase;glucose-6-phosphate isomerase;Glucose-6-phosphate isomerase;glucose 6-phosphate isomerase, EC 5.3.1.9
   D-glucose-6-phosphate <=> beta-D-fructofuranose 6-phosphate  (system)
   Genes: WP_059253964.1

Subsystem: glycolysis V (Pyrococcus)